Pathway: Terpenoid backbone biosynthesis - Sulfitobacter sp. DSM 110093
KEGG pathway sulm00900
Organism: Sulfitobacter sp. DSM 110093 (Prokaryotes > Bacteria > Alphaproteobacteria > Rhodobacterales)
Projected from a reference pathway through KEGG orthologs, so not all of it need apply to this organism.
Only part of this genome's gene assignments is listed here.
Class: Metabolism > Metabolism of terpenoids and polyketides

Terpenoids, also known as isoprenoids, are a large class of natural products consisting of isoprene (C5) units. There are two biosynthetic pathways, the mevalonate pathway and the non-mevalonate pathway or the MEP/DOXP pathway, for the terpenoid building blocks: isopentenyl diphosphate (IPP) and dimethylallyl diphosphate (DMAPP). The action of prenyltransferases then generates higher-order building blocks: geranyl diphosphate (GPP), farsenyl diphosphate (FPP), and geranylgeranyl diphosphate (GGPP), which are the precursors of monoterpenoids (C10), sesquiterpenoids (C15), and diterpenoids (C20), respectively. Condensation of these building blocks gives rise to the precursors of sterols (C30) and carotenoids (C40). The MEP/DOXP pathway is absent in higher animals and fungi, but in green plants the MEP/DOXP and mevalonate pathways co-exist in separate cellular compartments. The MEP/DOXP pathway, operating in the plastids, is responsible for the formation of essential oil monoterpenes and linalyl acetate, some sesquiterpenes, diterpenes, and carotenoids and phytol. The mevalonate pathway, operating in the cytosol, gives rise to triterpenes, sterols, and most sesquiterpenes.

## Reactions
2-C-Methyl-D-erythritol 2,4-cyclodiphosphate => 1-Hydroxy-2-methyl-2-butenyl 4-diphosphate. 2-C-Methyl-D-erythritol 2,4-cyclodiphosphate + 2 Reduced ferredoxin <=> 1-Hydroxy-2-methyl-2-butenyl 4-diphosphate + H2O + 2 Oxidized ferredoxin (R08689, EC 1.17.7.1). Catalysed by (E)-4-hydroxy-3-methylbut-2-enyl-diphosphate synthase: ispG (DSM110093_01289).
2-C-Methyl-D-erythritol 2,4-cyclodiphosphate => 1-Hydroxy-2-methyl-2-butenyl 4-diphosphate. 1-Hydroxy-2-methyl-2-butenyl 4-diphosphate + H2O + Oxidized flavodoxin <=> 2-C-Methyl-D-erythritol 2,4-cyclodiphosphate + Reduced flavodoxin (R10859, EC 1.17.7.3). Catalysed by (E)-4-hydroxy-3-methylbut-2-enyl-diphosphate synthase: ispG.
